NAD Metabolism in an organism or community that the file does not name
Subsystem of NT5052 (franciscozorrilla/melanie_screen_GEMs), a genome-scale metabolic model of an organism or community that the file does not name. It holds 6 reactions and 6 genes.
The model file names no subsystems; reactions are grouped by the subsystem or pathway that their identifiers have in BiGG, VMH, KEGG or MetaCyc, so a group may be only a fragment of its pathway.

1. Nicotinate-mononucleotide adenylyltransferase, EC 6.3.5.1
   ATP + Deamino-NAD+ + L-Glutamine + H2O → AMP + L-Glutamate + H+ + NAD+ + Diphosphate  (cytosol)
   Genes: NZ_JADNLF010000004_1_169

2. Nicotinamide ribonucleotide phosphohydrolase, EC 3.1.3.5
   H2O + NMN → Phosphate + N Ribosylnicotinamide C11H15N2O5  (cytosol)
   Genes: NZ_JADNLF010000007_1_67 or NZ_JADNLF010000014_1_23 or NZ_JADNLF010000014_1_24

3. Purine nucleoside phosphorylase, EC 2.4.2.1
   Phosphate + N Ribosylnicotinamide C11H15N2O5 ⇌ H+ + Nicotinamide + Alpha-D-Ribose 1-phosphate  (cytosol)
   Genes: NZ_JADNLF010000006_1_121 or NZ_JADNLF010000010_1_131

4. Nucleotide phosphatase, EC 2.4.2.1
   H+ + Nicotinate + Alpha-D-Ribose 1-phosphate → Phosphate + Nicotinate D-ribonucleoside  (cytosol)
   Genes: NZ_JADNLF010000010_1_131

5. Nicotinate D-ribonucleotide synthase (ATP), EC 2.7.1.173
   ATP + Nicotinate D-ribonucleoside → ADP + H+ + Nicotinate D-ribonucleotide  (cytosol)
   Genes: NZ_JADNLF010000014_1_23 or NZ_JADNLF010000014_1_24

6. 5'-nucleotidase, EC 3.1.3.5
   H2O + Nicotinate D-ribonucleotide → Phosphate + Nicotinate D-ribonucleoside  (cytosol)
   Genes: NZ_JADNLF010000007_1_67

Genes: NZ_JADNLF010000004_1_169, NZ_JADNLF010000014_1_23, NZ_JADNLF010000014_1_24, NZ_JADNLF010000007_1_67, NZ_JADNLF010000010_1_131, NZ_JADNLF010000006_1_121